Pathway: Nitrotoluene degradation - Escherichia coli O6:K15:H31 536 (UPEC)
KEGG pathway ecp00633
Organism: Escherichia coli O6:K15:H31 536 (UPEC) (Prokaryotes > Bacteria > Enterobacteria > Escherichia)
The steps and any description are KEGG's general ones. This genome's genes are matched to them by orthology.
Class: Metabolism > Xenobiotics biodegradation and metabolism

Reactions
* Trinitrotoluene => 4-Hydroxylamino-2,6-dinitrotoluene. Trinitrotoluene + 2 NADPH + 2 H+ <=> 4-Hydroxylamino-2,6-dinitrotoluene + 2 NADP+ + H2O (R08014, EC 1.-.-.-). Catalysed by nitroreductase: ECP_0865; nitroreductase / dihydropteridine reductase: ECP_0609; N-ethylmaleimide reductase: ECP_1596.
* 2,4-Diamino-6-nitrotoluene <=> 2,4-Diamino-6-hydroxylaminotoluene (R08034, EC 1.12.99.6). Catalysed by hydrogenase large subunit: ECP_0978, ECP_3080; hydrogenase small subunit: ECP_0977, ECP_3083.
* Trinitrotoluene => 4-Hydroxylamino-2,6-dinitrotoluene. Trinitrotoluene + 2 NADH + 2 H+ <=> 4-Hydroxylamino-2,6-dinitrotoluene + 2 NAD+ + H2O (R08017, EC 1.-.-.-). Catalysed by nitroreductase: ECP_0865; nitroreductase / dihydropteridine reductase: ECP_0609; N-ethylmaleimide reductase: ECP_1596.
* Trinitrotoluene => 2-Hydroxylamino-4,6-dinitrotoluene. Trinitrotoluene + 2 NADH + 2 H+ <=> 2-Hydroxylamino-4,6-dinitrotoluene + 2 NAD+ + H2O (R08042, EC 1.-.-.-). Catalysed by nitroreductase: ECP_0865; nitroreductase / dihydropteridine reductase: ECP_0609; N-ethylmaleimide reductase: ECP_1596.
